One subsystem of EMBL GEMs Methylovorus glucosetrophus SIP3 4, a genome-scale metabolic model of Methylovorus glucosetrophus SIP3 4: 20 reactions and 23 genes.
The model file names no subsystems; reactions are grouped by the subsystem or pathway that their identifiers have in BiGG, VMH, KEGG or MetaCyc, so a group may be only a fragment of its pathway.

1. Alcohol dehydrogenase (ethanol, NADP), EC 1.1.1.1, 1.1.1.184, 1.1.1.2
   Ethanol + Nicotinamide adenine dinucleotide phosphate <=> Acetaldehyde + H+ + Nicotinamide adenine dinucleotide phosphate - reduced  (cytosol)
   Genes: WP_015829416.1 or WP_041370406.1

2. Enolase, EC 4.2.1.11
   D-Glycerate 2-phosphate <=> H2O + Phosphoenolpyruvate  (cytosol)
   Genes: WP_013441689.1

3. Pyruvate kinase, EC 2.7.1.40
   ADP + H+ + Phosphoenolpyruvate => ATP + Pyruvate  (cytosol)
   Genes: WP_015829385.1 or WP_041362697.1

4. Phosphoenolpyruvate synthase, EC 2.7.9.2
   ATP + H2O + Pyruvate => AMP + 2 H+ + Phosphoenolpyruvate + Phosphate  (cytosol)
   Genes: WP_013442941.1

5. Fructose-bisphosphate aldolase, EC 4.1.2.13
   D-Fructose 1,6-bisphosphate <=> Dihydroxyacetone phosphate + Glyceraldehyde 3-phosphate  (cytosol)
   Genes: WP_015829386.1

6. Triose-phosphate isomerase, EC 5.3.1.1
   Dihydroxyacetone phosphate <=> Glyceraldehyde 3-phosphate  (cytosol)
   Genes: WP_015829527.1

7. Fructose 6-phosphate aldolase, EC 4.1.2
   D-Fructose 6-phosphate <=> Dihydroxyacetone + Glyceraldehyde 3-phosphate  (cytosol)

8. Glyceraldehyde-3-phosphate dehydrogenase, EC 1.2.1.59
   Glyceraldehyde 3-phosphate + Nicotinamide adenine dinucleotide + Phosphate <=> 3-Phospho-D-glyceroyl phosphate + H+ + Nicotinamide adenine dinucleotide - reduced  (cytosol)
   Genes: WP_015829383.1 or WP_015829499.1

9. Glyceraldehyde-3-phosphate dehydrogenase (NAD(P)+) (phosphorylating), EC 1.2.1.59
   3-Phospho-D-glyceroyl phosphate + H+ + Nicotinamide adenine dinucleotide phosphate - reduced => Glyceraldehyde 3-phosphate + Nicotinamide adenine dinucleotide phosphate + Phosphate  (cytosol)
   Genes: WP_015829499.1

10. Phosphoglycerate kinase, EC 2.7.2.3
   3-Phospho-D-glycerate + ATP <=> 3-Phospho-D-glyceroyl phosphate + ADP  (cytosol)
   Genes: WP_015829384.1

11. Fructose-bisphosphatase, EC 3.1.3.11
   D-Fructose 1,6-bisphosphate + H2O => D-Fructose 6-phosphate + Phosphate  (cytosol)
   Genes: WP_015830747.1

12. Glucose-6-phosphate isomerase, EC 5.3.1.9
   D-Glucose 6-phosphate <=> D-Fructose 6-phosphate  (cytosol)
   Genes: WP_015830000.1

13. Hexokinase (D-glucose:ATP), EC 2.7.1.2
   ATP + D-Glucose => ADP + D-Glucose 6-phosphate + H+  (cytosol)
   Genes: WP_015830003.1

14. Phosphoglycerate mutase, EC 5.4.2.12
   D-Glycerate 2-phosphate <=> 3-Phospho-D-glycerate  (cytosol)
   Genes: WP_013441927.1 or WP_015829438.1

15. 1,4-alpha-glucan branching enzyme (glycogen -> bglycogen), EC 2.4.1.18
   Glycogen => Branching glycogen  (cytosol)
   Genes: WP_015830001.1

16. Glycogen phosphorylase, EC 2.4.1.1
   Branching glycogen + Phosphate => D-Glucose 1-phosphate  (cytosol)
   Genes: WP_015830399.1

17. Glucose-1-phosphate adenylyltransferase, EC 2.7.7.27
   ATP + D-Glucose 1-phosphate + H+ => ADPglucose + Diphosphate  (cytosol)
   Genes: WP_013442130.1 or WP_013442599.1

18. Glycogen synthase (ADPGlc), EC 2.4.1.21
   ADPglucose => ADP + Glycogen + H+  (cytosol)
   Genes: WP_015830129.1 or WP_015830502.1

19. Glycogen phosphorylase
   Glycogen + Phosphate => D-Glucose 1-phosphate  (cytosol)
   Genes: WP_015830001.1 or WP_015830399.1

20. Glycogen debranching enzyme (bglycogen -> glycogen), EC 2.4.1.18
   Branching glycogen => Glycogen  (cytosol)
   Genes: WP_015829505.1

Subsystem: Glycolysis / Gluconeogenesis